354356.0 (lanl/friendlyNets): Tryptophan metabolism
Organism: Niastella koreensis
5 reactions and 3 genes.
The model file names no subsystems; reactions are grouped by the subsystem or pathway that their identifiers have in BiGG, VMH, KEGG or MetaCyc, so a group may be only a fragment of its pathway.

- 3-Hydroxy-L-kynurenine + H2O => L-Alanine + 3-Hydroxyanthranilate + H+ in the cytosol. 3-Hydroxy-L-kynurenine hydrolase (EC 3.7.1.3), encoded by WP_014220728.1.
- L-Kynurenine + H2O <=> L-Alanine + H+ + Anthranilate in the cytosol. L-Kynurenine hydrolase (EC 3.7.1.3), encoded by WP_014220728.1.
- Indole-3-acetamide + H2O => Indoleacetate + NH3 in the cytosol. Indole-3-acetamide amidohydrolase (EC 3.5.1.4), encoded by WP_014216771.1.
- O2 + L-Tryptophan => N-Formylkynurenine in the cytosol. L-tryptophan:oxygen 2,3-oxidoreductase (decyclizing) (EC 1.13.11.11, 1.13.11.52), encoded by WP_014223004.1.
- 2-Amino-3-carboxymuconate semialdehyde => H2O + Quinolinate in the cytosol. rxn02989, no gene assigned.